Model Exported from COBRA Toolbox (emilpaulitz/PCM): Phylloquinone biosynthesis
Organism: an organism or community that the file does not name
11 reactions and 4 genes.

- (1R,6R)-6-Hydroxy-2-succinylcyclohexa-2,4-diene-1-carboxylate => H2O, water + 2-Succinylbenzoate in the chloroplast. (1R,6R)-6-hydroxy-2-succinylcyclohexa-2,4-diene-1-carboxylate hydrolyase (2-succinylbenzoate-forming) (EC 4.2.1.113), encoded by At1g68890/At1g68900. Imported from aragem model, gpr from Uniprot
- O2, oxygen + 2 1,4-Dihydroxy-2-naphthoate <=> 2 H2O, water + 2 2-Carboxy-1,4-naphthoquinone in the chloroplast. R12254, encoded by unknown gene. Modified to account for stoichiometry; Mechanism unknown
- H2O, water + 1,4-Dihydroxy-2-naphthoyl-CoA <=> CoA + 4 H+, proton + 1,4-Dihydroxy-2-naphthoate in the chloroplast. 1,4-dihydroxy-2-naphthoyl-CoA hydrolase (EC 3.1.2.28), encoded by unknown gene.
- alpha-Ketoglutarate, 2-Oxoglutarate + 2 H+, proton + Isochorismate => CO2, carbon dioxide + 2-Succinyl-5-enolpyruvyl-6-hydroxy-3-cyclohexene-1-carboxylate in the chloroplast. 2-succinyl-5-enolpyruvyl-6-hydroxy-3-cyclohexene-1-carboxylate synthase (EC 2.2.1.9), encoded by At1g68890/At1g68900. Imported from aragem model, gpr from Uniprot
- 2-Succinyl-5-enolpyruvyl-6-hydroxy-3-cyclohexene-1-carboxylate => Pyruvate + H+, proton + (1R,6R)-6-Hydroxy-2-succinylcyclohexa-2,4-diene-1-carboxylate in the chloroplast. 2-succinyl-6-hydroxy-2,4-cyclohexadiene-1-carboxylate synthase (EC 4.2.99.20), encoded by At1g68890/At1g68900. Imported from aragem model, gpr from Uniprot
- Adenosine 5-triphosphate + CoA + 3 H+, proton + 2-Succinylbenzoate => Diphosphate, Pyrophosphate + Adenosine 5-monophosphate + 2-Succinylbenzoyl-CoA in the chloroplast. O-succinylbenzoate:CoA ligase (AMP-forming) (EC 6.2.1.26), encoded by At1g30520. Imported from aragem model, gpr from Uniprot
- 2-Succinylbenzoyl-CoA => H2O, water + 1,4-Dihydroxy-2-naphthoyl-CoA in the chloroplast. 4-(2-carboxyphenyl)-4-oxobutanoyl-CoA dehydratase (cyclizing) (EC 4.1.3.36), encoded by GRMZM2G060156_T01.CDS or GRMZM2G060156_T02.CDS. Evidence and GPR from Uniprot or BRENDA
- NADPH + H+, proton + Oxidized dithiothreitol => NADP+ + Dithiothreitol in the chloroplast. dithiothreitol reductase; mechanism unknown; required forphylloquinone biosynthesis, no gene assigned.
- Vitamin K1 epoxide + Dithiothreitol => H2O, water + Phylloquinone + Oxidized dithiothreitol in the chloroplast. phylloquinone:oxidized-dithiothreitol oxidoreductase (EC 1.17.4.4), encoded by unknown gene.
- O2, oxygen + CO2, carbon dioxide + Phylloquinol + Gla protein precursor => H2O, water + Vitamin K1 epoxide + Gla protein in the chloroplast. peptidyl-glutamate 4-carboxylase (2-methyl-3-phytyl-1,4-naphthoquinone-epoxidizing) (EC 4.1.1.90), encoded by unknown gene.
- Gla protein => CO2, carbon dioxide + Gla protein precursor in the chloroplast. recycling of Gla protein precursor; mechanism unknown; required for phylloquinone biosynthesis, no gene assigned.